glycerol-3-phosphate to fumarate electron transfer in Stanieria cyanosphaera
Subsystem of Stanieria-Cyanosphaera (paromita98/RECONSTRUCTION-OF-GENOME-SCALE-METABOLIC-MODEL), a genome-scale metabolic model of Stanieria cyanosphaera. It holds 13 reactions and 2 genes.

1. glycerol-3-phosphate dehydrogenase (menaquinone 7) (rxn05739_c0), EC 1.1.5.3
   Glycerol-3-phosphate + Menaquinone 7 -> Glycerone-phosphate + mql7  (cytosol)

2. sn-glycerol 3-phosphate:ubiquinone-8 oxidoreductase (rxn08556_c0), EC 1.1.5.3
   Glycerol-3-phosphate + Ubiquinone-8 -> Glycerone-phosphate + Ubiquinol-8  (cytosol)

3. glycerol-3-phosphate dehydrogenase (methylmenaquinone 7) (rxn13709_c0), EC 1.1.5.3
   Glycerol-3-phosphate + methylmenaquinone 7 -> Glycerone-phosphate + methymenaquinol 7  (cytosol)

4. sn-glycerol 3-phosphate:ubiquinone oxidoreductase (rxn14017_c0), EC 1.1.5.3
   Glycerol-3-phosphate + Q -> Glycerone-phosphate + QH2  (cytosol)

5. sn-glycerol 3-phosphate:quinone oxidoreductase (rxn14229_c0), EC 1.1.5.3
   Glycerol-3-phosphate + Chinone -> Glycerone-phosphate + Quinol  (cytosol)

6. fumarate reductase (rxn08527_c0), EC 1.3.5.1
   Fumarate + Menaquinol 8 -> Succinate + Menaquinone 8  (cytosol)
   Genes: NC_019748_1_1570805_1570092 and NC_019748_1_2134632_2136218

7. fumarate reductase complex (i.e. FRD, involved in anaerobic respiration, repressed in aerobic respiration) (rxn09272_c0), EC 1.3.5.1
   Succinate + Ubiquinone-8 -> Fumarate + Ubiquinol-8  (cytosol)
   Genes: NC_019748_1_2134632_2136218

8. fumarate reductase (rxn08528_c0), EC 1.3.5.1
   Fumarate + 2-Demethylmenaquinol 8 -> Succinate + 2-Demethylmenaquinone 8  (cytosol)
   Genes: NC_019748_1_1570805_1570092 and NC_019748_1_2134632_2136218

9. Succinic dehydrogenase (rxn09417_c0), EC 1.3.5.1
   Succinate + Ubiquinone-6 -> Fumarate + Ubiquinol-6  (cytosol)
   Genes: NC_019748_1_2134632_2136218

10. succinate dehydrogenase (menaquinol 7:0 proton) (rxn13706_c0), EC 1.3.5.1
   Fumarate [cytosol] + mql7 [extracellular space] <-> Succinate [cytosol] + Menaquinone 7 [extracellular space]
   Genes: NC_019748_1_1570805_1570092 and NC_019748_1_2134632_2136218

11. succinate dehydrogenase (methylmenaquinol 7: 0proton) (rxn13707_c0), EC 1.3.5.1
   Fumarate [cytosol] + methymenaquinol 7 [extracellular space] -> Succinate [cytosol] + methylmenaquinone 7 [extracellular space]
   Genes: NC_019748_1_1570805_1570092 and NC_019748_1_2134632_2136218

12. anaerobic glycerol-3-phosphate dehydrogenase (rxn08558_c0), EC 1.1.5.3
   Glycerol-3-phosphate + 2-Demethylmenaquinone 8 -> Glycerone-phosphate + 2-Demethylmenaquinol 8  (cytosol)

13. glycerol-3-phosphate dehydrogenase (menaquinone-8) (rxn08557_c0), EC 1.1.5.3
   Glycerol-3-phosphate + Menaquinone 8 -> Glycerone-phosphate + Menaquinol 8  (cytosol)

Genes: NC_019748_1_1570805_1570092, NC_019748_1_2134632_2136218